bin3.fa_assembly.RAST.mdl (vicru93/Community-scale-metabolic-modelling-in-AD): Histidine metabolism
Organism: an organism or community that the file does not name
11 reactions and 18 genes.
The model file names no subsystems; reactions are grouped by the subsystem or pathway that their identifiers have in BiGG, VMH, KEGG or MetaCyc, so a group may be only a fragment of its pathway.

1. 5-Amino-2-oxopentanoate:2-oxoglutarate aminotransferase, EC 2.6.1.9
   2-Oxoglutarate + L-histidinol-phosphate ⇌ L-Glutamate + imidazole acetol-phosphate  (cytosol)
   Genes: bin3.fa_assembly.RAST.CDS.2618
   Rhea 23747; KEGG R03243; MetaNetX MNXR95852

2. 1-(5-phospho-D-ribosyl)-ATP:diphosphate phospho-alpha-D-ribosyl-transferase, EC 2.4.2.17
   ATP + PRPP → PPi + H+ + Phosphoribosyl-ATP  (cytosol)
   Genes: bin3.fa_assembly.RAST.CDS.3772
   Rhea 18476; KEGG R01071; MetaNetX MNXR96132, MNXR139023

3. Phosphoribosyl-ATP pyrophosphohydrolase, EC 3.6.1.31
   H2O + Phosphoribosyl-ATP → PPi + 2 H+ + Phosphoribosyl-AMP  (cytosol)
   Genes: bin3.fa_assembly.RAST.CDS.1162 and bin3.fa_assembly.RAST.CDS.1162_mRNA
   Rhea 22829, 22831; KEGG R04035; MetaNetX MNXR139237, MNXR103155

4. 1-(5-phospho-D-ribosyl)-AMP 1,6-hydrolase, EC 3.5.4.19
   H2O + Phosphoribosyl-AMP ⇌ phosphoribosylformiminoaicar-phosphate  (cytosol)
   Genes: bin3.fa_assembly.RAST.CDS.1176_mRNA and bin3.fa_assembly.RAST.CDS.1176
   Rhea 20050, 20052; KEGG R04037; MetaNetX MNXR103154

5. N-(5'-Phospho-D-ribosylformimino)-5-amino-1- (5''-phospho-D-ribosyl)-4-imidazolecarboxamide ketol-isomerase, EC 5.3.1.16
   H+ + phosphoribosylformiminoaicar-phosphate ⇌ phosphoribulosylformimino-AICAR-phosphate  (cytosol)
   Genes: bin3.fa_assembly.RAST.CDS.3773 and bin3.fa_assembly.RAST.CDS.3773_mRNA
   Rhea 15472, 15470; KEGG R04640; MetaNetX MNXR103169

6. Imidazole-glycerol-3-phosphate synthase, EC 4.1.3.-, 2.4.2.-, 4.3.2.10
   L-Glutamine + phosphoribulosylformimino-AICAR-phosphate → L-Glutamate + 2 H+ + D-erythro-imidazol-glycerol-phosphate + AICAR  (cytosol)
   Genes: bin3.fa_assembly.RAST.CDS.2748 and bin3.fa_assembly.RAST.CDS.2102_mRNA and bin3.fa_assembly.RAST.CDS.2748_mRNA and bin3.fa_assembly.RAST.CDS.2102
   Rhea 24795, 24796; KEGG R04558; MetaNetX MNXR100811

7. D-erythro-1-(Imidazol-4-yl)glycerol 3-phosphate hydro-lyase, EC 4.2.1.19
   D-erythro-imidazol-glycerol-phosphate → H2O + imidazole acetol-phosphate  (cytosol)
   Genes: bin3.fa_assembly.RAST.CDS.3774_mRNA and bin3.fa_assembly.RAST.CDS.3774
   Rhea 11041, 11043; KEGG R03457; MetaNetX MNXR100813

8. Imidazole acetaldehyde:NAD+ oxidoreductase, EC 1.2.1.3
   H2O + NAD + Imidazole acetaldehyde → NADH + 2 H+ + 4-Imidazoleacetate  (cytosol)
   Genes: bin3.fa_assembly.RAST.CDS.1078 and bin3.fa_assembly.RAST.CDS.1078_mRNA
   Rhea 31060, 31062; KEGG R04065; MetaNetX MNXR95745

9. L-Histidinol-phosphate phosphohydrolase, EC 3.1.3.15
   H2O + L-histidinol-phosphate → Phosphate + L-Histidinol  (cytosol)
   Rhea 14468, 14466; KEGG R03013; MetaNetX MNXR100642

10. L-Histidinol:NAD+ oxidoreductase, EC 1.1.1.23
   NAD + L-Histidinol ⇌ NADH + H+ + L-Histidinal  (cytosol)
   Genes: bin3.fa_assembly.RAST.CDS.2650 and bin3.fa_assembly.RAST.CDS.2650_mRNA
   Rhea 33802, 33800; KEGG R03012; MetaNetX MNXR107887

11. L-Histidinal:NAD+ oxidoreductase, EC 1.1.1.23
   H2O + NAD + L-Histidinal → NADH + 2 H+ + L-Histidine  (cytosol)
   Genes: bin3.fa_assembly.RAST.CDS.2650 and bin3.fa_assembly.RAST.CDS.2650_mRNA
   Rhea 33804, 33806; KEGG R01163; MetaNetX MNXR106847